One subsystem of GCF_039521305.1 (pascalaldo/bigg_models_data), a genome-scale metabolic model of an organism or community that the file does not name: 9 reactions and 15 genes.
The model file names no subsystems; reactions are grouped by the subsystem or pathway that their identifiers have in BiGG, VMH, KEGG or MetaCyc, so a group may be only a fragment of its pathway.

- NADP+ + D-Serine ⇌ 2-Aminomalonate semialdehyde + H+ + NADPH in the cytosol. D-serine dehydrogenase, encoded by CLOINNGCF_039521305_21805. Rhea 30107, 30108; MetaNetX MNXR97797.
- NADP+ + L-Serine ⇌ 2-Aminomalonate semialdehyde + H+ + NADPH in the cytosol. L-serine dehydrogenase (EC 1.1.1.276), encoded by CLOINNGCF_039521305_21805. Rhea 21596, 21597; KEGG R06126; MetaNetX MNXR101242.
- ATP + (R)-Glycerate → D-Glycerate 2-phosphate + ADP + H+ in the cytosol. Glycerate kinase (EC 2.7.1.165, 2.7.1.31), encoded by CLOINNGCF_039521305_15800. Rhea 27377, 27378; KEGG R08572; MetaNetX MNXR100329.
- L-Aspartate 4-semialdehyde + H+ + NADH → L-Homoserine + NAD+ in the cytosol. Homoserine dehydrogenase  NADH   irreversible (EC 1.1.1.3), encoded by CLOINNGCF_039521305_02555. Rhea 15757, 15758; KEGG R01773; MetaNetX MNXR100735.
- 3-Phospho-D-glycerate + NAD+ → 3-Phosphohydroxypyruvate + H+ + NADH in the cytosol. Phosphoglycerate dehydrogenase (EC 1.1.1.95), encoded by CLOINNGCF_039521305_00995 or CLOINNGCF_039521305_04745 or CLOINNGCF_039521305_09250 or CLOINNGCF_039521305_14725 or CLOINNGCF_039521305_20805 or (CLOINNGCF_039521305_14725 and CLOINNGCF_039521305_16940). Rhea 12641, 12642; KEGG R01513; MetaNetX MNXR102527.
- 3-Phosphohydroxypyruvate + L-Glutamate → 2-Oxoglutarate + O-Phospho-L-serine in the cytosol. Phosphoserine transaminase (EC 2.6.1.52), encoded by CLOINNGCF_039521305_01000. Rhea 14329, 14330; KEGG R04173; MetaNetX MNXR103225.
- H2O + O-Phospho-L-serine → Phosphate + L-Serine in the cytosol. Phosphoserine phosphatase (L-serine) (EC 3.1.3.3), encoded by CLOINNGCF_039521305_14020. Rhea 21208, 21209; KEGG R00582; MetaNetX MNXR103260.
- L-Serine + 5,6,7,8-Tetrahydrofolate ⇌ Glycine + H2O + 5,10-Methylenetetrahydrofolate in the cytosol. Glycine hydroxymethyltransferase, reversible (EC 2.1.2.1), encoded by CLOINNGCF_039521305_04945. Rhea 15481, 15482; KEGG R00945; MetaNetX MNXR100142.
- L-Serine → Ammonium + Pyruvate in the cytosol. L-serine deaminase (EC 4.3.1.15, 4.3.1.17, 4.3.1.19), encoded by CLOINNGCF_039521305_01345 or CLOINNGCF_039521305_01455 or CLOINNGCF_039521305_13220. Rhea 19169, 19170; KEGG R00220, R00223; MetaNetX MNXR104339.

Genes: CLOINNGCF_039521305_21805, CLOINNGCF_039521305_04945, CLOINNGCF_039521305_15800, CLOINNGCF_039521305_02555, CLOINNGCF_039521305_00995, CLOINNGCF_039521305_04745, CLOINNGCF_039521305_09250, CLOINNGCF_039521305_14725, CLOINNGCF_039521305_20805, CLOINNGCF_039521305_16940, CLOINNGCF_039521305_01000, CLOINNGCF_039521305_14020, CLOINNGCF_039521305_01345, CLOINNGCF_039521305_01455, CLOINNGCF_039521305_13220

Subsystem: Glycine and Serine Metabolism